# beta-Lactam resistance - Rhodococcus sp. M8-33
KEGG pathway rhoq01501
Organism: Rhodococcus sp. M8-33 (Prokaryotes > Bacteria > Actinomycetota > Rhodococcus)
The steps and any description are KEGG's general ones. This genome's genes are matched to them by orthology.
Only part of this genome's gene assignments is listed here.
Class: Human Diseases > Drug resistance: antimicrobial

The beta-lactam antibiotics are the most widely used group of antibiotics, which exert their effect by interfering with the structural crosslinking of peptidoglycans in bacterial cell walls. Over the past decades, a rapid increase in the number of beta-lactam-resistant clinical isolates is observed. Bacterial resistance to beta-lactam antibiotics can be achieved by any of the following strategies: producing inactivating enzymes called beta-lactamases, altering the beta-lactam targets of penicillin-binding proteins (PBPs), reducing transport of beta-lactams into the periplasmic space via changes in porins, and using the mechanisms for exclusion of beta-lactams by way of efflux pumps. Resistance may result from intrinsic properties of organisms, through gene mutations, and through plasmid- and transposon-specified genes.

Interactions and regulation (reference wiring, genes placed by orthology):
* beta-Lactam antibiotics activates QWW98_03710 [blaR1].

Genes:
* QWW98_03710: M56 family metallopeptidase [K02172]

Modules complete in this genome:
* beta-Lactam resistance, Bla system (M00627)
